A KEGG organism pathway
Organism: Clostridium novyi (Prokaryotes > Bacteria > Clostridia > Clostridium)
The steps and any description are KEGG's general ones. This genome's genes are matched to them by orthology.

Reaction sequence 1:
Step 1: L-Glutamate => N-Acetyl-L-glutamate. Acetyl-CoA + L-Glutamate <=> CoA + N-Acetyl-L-glutamate (R00259, EC 2.3.1.1). Catalysed by glutamate N-acetyltransferase / amino-acid N-acetyltransferase: argJ (NT01CX_2378).
Step 2: N-Acetyl-L-glutamate => N-Acetyl-L-glutamate 5-phosphate. ATP + N-Acetyl-L-glutamate <=> ADP + N-Acetyl-L-glutamate 5-phosphate (R02649, EC 2.7.2.8). Catalysed by acetylglutamate kinase: argB (NT01CX_2380).
Step 3: N-Acetyl-L-glutamate 5-phosphate => N-Acetyl-L-glutamate 5-semialdehyde. N-Acetyl-L-glutamate 5-semialdehyde + Orthophosphate + NADP+ <=> N-Acetyl-L-glutamate 5-phosphate + NADPH + H+ (R03443, EC 1.2.1.38). Catalysed by N-acetyl-gamma-glutamyl-phosphate reductase: argC (NT01CX_2379).
Step 4: N-Acetyl-L-glutamate 5-semialdehyde => N-Acetylornithine. N-Acetylornithine + 2-Oxoglutarate <=> N-Acetyl-L-glutamate 5-semialdehyde + L-Glutamate (R02283, EC 2.6.1.11). Catalysed by acetylornithine/N-succinyldiaminopimelate aminotransferase: argD (NT01CX_2381).
Step 5: N-Acetylornithine => L-Ornithine. N-Acetylornithine + L-Glutamate <=> L-Ornithine + N-Acetyl-L-glutamate (R02282, EC 2.3.1.35). Catalysed by glutamate N-acetyltransferase / amino-acid N-acetyltransferase: argJ.

Reaction sequence 2:
Step 1: Oxaloacetate + Acetyl-CoA => Citrate. Citrate + CoA <=> Acetyl-CoA + H2O + Oxaloacetate (R00351, EC 2.3.3.1). Catalysed by citrate synthase: NT01CX_0234.
Step 2: Citrate => Isocitrate. Citrate <=> cis-Aconitate + H2O (R01325, EC 4.2.1.3). Catalysed by aconitate hydratase: NT01CX_0140. Then: Isocitrate <=> cis-Aconitate + H2O (R01900, EC 4.2.1.3). Catalysed by aconitate hydratase: NT01CX_0140. Alternatively: Citrate <=> Isocitrate (R01324, EC 4.2.1.3). Catalysed by aconitate hydratase: NT01CX_0140.
Step 3: Isocitrate => 2-Oxoglutarate. Isocitrate + NAD+ <=> 2-Oxoglutarate + CO2 + NADH + H+ (R00709, EC 1.1.1.41). Catalysed by isocitrate dehydrogenase (NAD+): NT01CX_0139.

Reaction sequence 3:
Step 1: Pyruvate => (S)-2-Acetolactate. (S)-2-Acetolactate + CO2 <=> 2 Pyruvate (R00226, EC 2.2.1.6). Catalysed by acetolactate synthase I/II/III large subunit: ilvB (NT01CX_2029).
Step 2: (S)-2-Acetolactate <=> 3-Hydroxy-3-methyl-2-oxobutanoic acid (R05071, EC 1.1.1.86). Catalysed by ketol-acid reductoisomerase: ilvC (NT01CX_2028).
Step 3: 3-Hydroxy-3-methyl-2-oxobutanoic acid => (R)-2,3-Dihydroxy-3-methylbutanoate. (R)-2,3-Dihydroxy-3-methylbutanoate + NADP+ <=> 3-Hydroxy-3-methyl-2-oxobutanoic acid + NADPH + H+ (R04440, EC 1.1.1.86). Catalysed by ketol-acid reductoisomerase: ilvC.
- Alternative to steps 2-3: (S)-2-Acetolactate => (R)-2,3-Dihydroxy-3-methylbutanoate. (R)-2,3-Dihydroxy-3-methylbutanoate + NADP+ <=> (S)-2-Acetolactate + NADPH + H+ (R04439, EC 1.1.1.86). Catalysed by ketol-acid reductoisomerase: ilvC.
Step 4: (R)-2,3-Dihydroxy-3-methylbutanoate => 3-Methyl-2-oxobutanoic acid. (R)-2,3-Dihydroxy-3-methylbutanoate <=> 3-Methyl-2-oxobutanoic acid + H2O (R04441, EC 4.2.1.9). Catalysed by dihydroxy-acid dehydratase: NT01CX_1480, ilvD (NT01CX_2027).
Step 5: 3-Methyl-2-oxobutanoic acid <=> L-Valine. L-Valine + 2-Oxoglutarate <=> 3-Methyl-2-oxobutanoic acid + L-Glutamate (R01214, EC 2.6.1.42). Catalysed by branched-chain amino acid aminotransferase: ilvE (NT01CX_0183), NT01CX_1857, ilvE (NT01CX_2030).
Step 6: New starting compound: 2-Oxobutanoate => (S)-2-Aceto-2-hydroxybutanoate. Pyruvate + 2-Oxobutanoate <=> (S)-2-Aceto-2-hydroxybutanoate + CO2 (R08648, EC 2.2.1.6). Catalysed by acetolactate synthase I/II/III large subunit: ilvB.
Step 7: (S)-2-Aceto-2-hydroxybutanoate <=> (R)-3-Hydroxy-3-methyl-2-oxopentanoate (R05069, EC 1.1.1.86). Catalysed by ketol-acid reductoisomerase: ilvC.
Step 8: (R)-3-Hydroxy-3-methyl-2-oxopentanoate => (R)-2,3-Dihydroxy-3-methylpentanoate. (R)-2,3-Dihydroxy-3-methylpentanoate + NADP+ <=> (R)-3-Hydroxy-3-methyl-2-oxopentanoate + NADPH + H+ (R05068, EC 1.1.1.86). Catalysed by ketol-acid reductoisomerase: ilvC.
Step 9: (R)-2,3-Dihydroxy-3-methylpentanoate => (S)-3-Methyl-2-oxopentanoic acid. (R)-2,3-Dihydroxy-3-methylpentanoate <=> (S)-3-Methyl-2-oxopentanoic acid + H2O (R05070, EC 4.2.1.9). Catalysed by dihydroxy-acid dehydratase: NT01CX_1480, ilvD.
Step 10: (S)-3-Methyl-2-oxopentanoic acid <=> L-Isoleucine. L-Isoleucine + 2-Oxoglutarate <=> (S)-3-Methyl-2-oxopentanoic acid + L-Glutamate (R02199, EC 2.6.1.42). Catalysed by branched-chain amino acid aminotransferase: ilvE, NT01CX_1857.

Further reactions:
- L-Aspartate => 4-Phospho-L-aspartate. ATP + L-Aspartate <=> ADP + 4-Phospho-L-aspartate (R00480, EC 2.7.2.4). Catalysed by aspartate kinase: NT01CX_0187, NT01CX_2128.
- 4-Phospho-L-aspartate => L-Aspartate 4-semialdehyde. L-Aspartate 4-semialdehyde + Orthophosphate + NADP+ <=> 4-Phospho-L-aspartate + NADPH + H+ (R02291, EC 1.2.1.11). Catalysed by aspartate-semialdehyde dehydrogenase: NT01CX_1747.
- Links 2-Oxoglutarate + L-Phenylalanine and L-Glutamate + Phenylpyruvate. L-Phenylalanine + 2-Oxoglutarate <=> Phenylpyruvate + L-Glutamate (R00694, EC 2.6.1.1). Catalysed by aspartate aminotransferase: NT01CX_2120, NT01CX_2121; aspartate aminotransferase: NT01CX_0284.
- Links 2-Oxoglutarate + L-Tyrosine and L-Glutamate + 3-(4-Hydroxyphenyl)pyruvate. L-Tyrosine + 2-Oxoglutarate <=> 3-(4-Hydroxyphenyl)pyruvate + L-Glutamate (R00734, EC 2.6.1.1). Catalysed by aspartate aminotransferase: NT01CX_2120, NT01CX_2121; aspartate aminotransferase: NT01CX_0284.
- Pyruvate => Acetyl-CoA. 2 Reduced ferredoxin + Acetyl-CoA + CO2 + 2 H+ <=> 2 Oxidized ferredoxin + Pyruvate + CoA (R01196, EC 1.2.7.1). Catalysed by pyruvate ferredoxin oxidoreductase alpha subunit: NT01CX_0145; pyruvate ferredoxin oxidoreductase beta subunit: porB (NT01CX_0144); pyruvate ferredoxin oxidoreductase delta subunit: porD (NT01CX_0146); pyruvate ferredoxin oxidoreductase gamma subunit: porG (NT01CX_0147); pyruvate-ferredoxin/flavodoxin oxidoreductase: nifJ (NT01CX_1854).
- Pyruvate => Acetyl-CoA. Pyruvate + CoA + Oxidized flavodoxin <=> Acetyl-CoA + CO2 + Reduced flavodoxin (R10866, EC 1.2.8.1). Catalysed by pyruvate-ferredoxin/flavodoxin oxidoreductase: nifJ.
- 2-Oxobutanoate => Propanoyl-CoA. 2 Oxidized ferredoxin + 2-Oxobutanoate + CoA <=> 2 Reduced ferredoxin + Propanoyl-CoA + CO2 + 2 H+ (R01199, EC 1.2.7.1). Catalysed by pyruvate ferredoxin oxidoreductase alpha subunit: NT01CX_0145; pyruvate ferredoxin oxidoreductase beta subunit: porB; pyruvate ferredoxin oxidoreductase delta subunit: porD; pyruvate ferredoxin oxidoreductase gamma subunit: porG.
- 2-Oxobutanoate <=> (S)-2-Aminobutanoate. (S)-2-Aminobutanoate + 2-Oxoglutarate <=> 2-Oxobutanoate + L-Glutamate (R10991, EC 2.6.1.42). Catalysed by branched-chain amino acid aminotransferase: ilvE, NT01CX_1857.
- Oxaloacetate <=> L-Aspartate. L-Aspartate + 2-Oxoglutarate <=> Oxaloacetate + L-Glutamate (R00355, EC 2.6.1.1). Catalysed by aspartate aminotransferase: NT01CX_2120, NT01CX_2121; aspartate aminotransferase: NT01CX_0284.
- 4-Methyl-2-oxopentanoate <=> L-Leucine. L-Leucine + 2-Oxoglutarate <=> 4-Methyl-2-oxopentanoate + L-Glutamate (R01090, EC 2.6.1.42). Catalysed by branched-chain amino acid aminotransferase: ilvE, NT01CX_1857.
- Links 2-Oxo-5-methylthiopentanoic acid and Homomethionine. 2-Oxo-5-methylthiopentanoic acid + L-Amino acid <=> Homomethionine + 2-Oxo acid (R08622, EC 2.6.1.-). Catalysed by branched-chain amino acid aminotransferase: ilvE, NT01CX_1857.
- Links 2-Oxo-6-methylthiohexanoic acid and Dihomomethionine. 2-Oxo-6-methylthiohexanoic acid + L-Amino acid <=> Dihomomethionine + 2-Oxo acid (R08626, EC 2.6.1.-). Catalysed by branched-chain amino acid aminotransferase: ilvE, NT01CX_1857.

This pathway is 2-Oxocarboxylic acid metabolism - Clostridium novyi.
KEGG pathway cno01210
Class: Pathway map

Modules complete in this genome:
- Ornithine biosynthesis, glutamate => ornithine (M00028)
- Citrate cycle, first carbon oxidation, oxaloacetate => 2-oxoglutarate (M00010)
- Pyruvate oxidation, pyruvate => acetyl-CoA (M00307)
